# Carbon metabolism - Leeuwenhoekiella palythoae
KEGG pathway lpal01200
Organism: Leeuwenhoekiella palythoae (Prokaryotes > Bacteria > Bacteroidota > Leeuwenhoekiella)
Genes are placed on KEGG's reference pathway by orthology. The organism may not use every step.
Only part of this genome's gene assignments is listed here.
Class: Pathway map

Pentose phosphate pathway (Pentose phosphate cycle) (module M00004, complete in this genome)
1) beta-D-Glucose 6-phosphate => D-Glucono-1,5-lactone 6-phosphate. beta-D-Glucose 6-phosphate + NADP+ <=> D-Glucono-1,5-lactone 6-phosphate + NADPH + H+ (R02736, EC 1.1.1.363, 1.1.1.49). Catalysed by glucose-6-phosphate 1-dehydrogenase: zwf (LDL79_00290). Alternatively: beta-D-Glucose 6-phosphate + NAD+ <=> D-Glucono-1,5-lactone 6-phosphate + NADH + H+ (R10907, EC 1.1.1.363). Catalysed by glucose-6-phosphate 1-dehydrogenase: zwf.
2) D-Glucono-1,5-lactone 6-phosphate => 6-Phospho-D-gluconate. D-Glucono-1,5-lactone 6-phosphate + H2O <=> 6-Phospho-D-gluconate (R02035, EC 3.1.1.31). Catalysed by 6-phosphogluconolactonase: pgl (LDL79_00285); 6-phosphogluconolactonase: LDL79_13135.
3) 6-Phospho-D-gluconate => D-Ribulose 5-phosphate. 6-Phospho-D-gluconate + NADP+ <=> D-Ribulose 5-phosphate + CO2 + NADPH + H+ (R01528, EC 1.1.1.44). Catalysed by 6-phosphogluconate dehydrogenase: gndA (LDL79_00295). Alternatively: 6-Phospho-D-gluconate + NAD+ <=> D-Ribulose 5-phosphate + CO2 + NADH + H+ (R10221, EC 1.1.1.343). Catalysed by 6-phosphogluconate dehydrogenase: gndA.
4) D-Ribulose 5-phosphate <=> D-Xylulose 5-phosphate (R01529, EC 5.1.3.1). Catalysed by ribulose-phosphate 3-epimerase: rpe (LDL79_12180).
5) From the product of step 3: D-Ribulose 5-phosphate <=> D-Ribose 5-phosphate. D-Ribose 5-phosphate <=> D-Ribulose 5-phosphate (R01056, EC 5.3.1.6). Catalysed by ribose 5-phosphate isomerase A: rpiA (LDL79_00445).
6) D-Ribose 5-phosphate + D-Xylulose 5-phosphate <=> Sedoheptulose 7-phosphate + D-Glyceraldehyde 3-phosphate. Sedoheptulose 7-phosphate + D-Glyceraldehyde 3-phosphate <=> D-Ribose 5-phosphate + D-Xylulose 5-phosphate (R01641, EC 2.2.1.1). Catalysed by transketolase: LDL79_12460, LDL79_12465.
7) Sedoheptulose 7-phosphate + D-Glyceraldehyde 3-phosphate <=> D-Erythrose 4-phosphate + D-Fructose 6-phosphate (R08575, EC 2.2.1.2). Catalysed by transaldolase: fsa (LDL79_01805).
8) D-Erythrose 4-phosphate + D-Xylulose 5-phosphate <=> D-Fructose 6-phosphate + D-Glyceraldehyde 3-phosphate. D-Fructose 6-phosphate + D-Glyceraldehyde 3-phosphate <=> D-Erythrose 4-phosphate + D-Xylulose 5-phosphate (R01067, EC 2.2.1.1). Catalysed by transketolase: LDL79_12460, LDL79_12465.
9) D-Fructose 6-phosphate <=> alpha-D-Glucose 6-phosphate. alpha-D-Glucose 6-phosphate <=> D-Fructose 6-phosphate (R13199, EC 5.3.1.9). Catalysed by glucose-6-phosphate isomerase: pgi (LDL79_07960).
10) alpha-D-Glucose 6-phosphate <=> beta-D-Glucose 6-phosphate (R02739, EC 5.3.1.9). Catalysed by glucose-6-phosphate isomerase: pgi.

Glycolysis (Embden-Meyerhof pathway), glucose => pyruvate (module M00001, complete in this genome)
1) alpha-D-Glucose => alpha-D-Glucose 6-phosphate. ATP + alpha-D-Glucose <=> ADP + alpha-D-Glucose 6-phosphate (R01786, EC 2.7.1.2). Catalysed by glucokinase: LDL79_02415. Alternatively: Polyphosphate + alpha-D-Glucose <=> Polyphosphate + alpha-D-Glucose 6-phosphate (R02189, EC 2.7.1.63). Catalysed by polyphosphate glucokinase: LDL79_11580.
2) alpha-D-Glucose 6-phosphate <=> D-Fructose 6-phosphate. Reaction R13199 (pgi), as in step 9 of module M00004.
3) D-Fructose 6-phosphate => D-Fructose 1,6-bisphosphate. ATP + D-Fructose 6-phosphate <=> ADP + D-Fructose 1,6-bisphosphate (R00756, EC 2.7.1.11). Catalysed by 6-phosphofructokinase 1: pfkA (LDL79_12550).
4) D-Fructose 1,6-bisphosphate <=> Glycerone phosphate + D-Glyceraldehyde 3-phosphate (R01068, EC 4.1.2.13). Catalysed by fructose-bisphosphate aldolase, class II: fbaA (LDL79_12225).
5) Glycerone phosphate <=> D-Glyceraldehyde 3-phosphate. D-Glyceraldehyde 3-phosphate <=> Glycerone phosphate (R01015, EC 5.3.1.1). Catalysed by triosephosphate isomerase (TIM): tpiA (LDL79_11865).
6) D-Glyceraldehyde 3-phosphate <=> 3-Phospho-D-glyceroyl phosphate. D-Glyceraldehyde 3-phosphate + Orthophosphate + NAD+ <=> 3-Phospho-D-glyceroyl phosphate + NADH + H+ (R01061, EC 1.2.1.12). Catalysed by glyceraldehyde 3-phosphate dehydrogenase (phosphorylating): LDL79_00045, gap (LDL79_03840), gap (LDL79_12555).
7) 3-Phospho-D-glyceroyl phosphate <=> 3-Phospho-D-glycerate. ATP + 3-Phospho-D-glycerate <=> ADP + 3-Phospho-D-glyceroyl phosphate (R01512, EC 2.7.2.3). Catalysed by phosphoglycerate kinase: LDL79_07090.
8) 3-Phospho-D-glycerate <=> 2-Phospho-D-glycerate. 2-Phospho-D-glycerate <=> 3-Phospho-D-glycerate (R01518, EC 5.4.2.12). Catalysed by 2,3-bisphosphoglycerate-independent phosphoglycerate mutase: gpmI (LDL79_04045).
9) 2-Phospho-D-glycerate <=> Phosphoenolpyruvate. 2-Phospho-D-glycerate <=> Phosphoenolpyruvate + H2O (R00658, EC 4.2.1.11). Catalysed by enolase 1/2/3: eno (LDL79_11500).
10) Phosphoenolpyruvate => Pyruvate. ATP + Pyruvate <=> ADP + Phosphoenolpyruvate (R00200, EC 2.7.1.40). Catalysed by pyruvate kinase: pyk (LDL79_07505).

Formaldehyde assimilation, ribulose monophosphate pathway (module M00345, complete in this genome)
1) D-Ribulose 5-phosphate + Formaldehyde <=> D-arabino-Hex-3-ulose 6-phosphate (R05338, EC 4.1.2.43). Catalysed by 3-hexulose-6-phosphate synthase: LDL79_02280.
2) D-arabino-Hex-3-ulose 6-phosphate <=> D-Fructose 6-phosphate (R05339, EC 5.3.1.27). Catalysed by 6-phospho-3-hexuloisomerase: hxlB (LDL79_02285).
3) D-Fructose 6-phosphate => D-Fructose 1,6-bisphosphate. Reaction R00756 (pfkA), as in step 3 of module M00001.
4) D-Fructose 1,6-bisphosphate <=> D-Glyceraldehyde 3-phosphate. Reaction R01068 (fbaA), as in step 4 of module M00001.

Citrate cycle, second carbon oxidation, 2-oxoglutarate => oxaloacetate (module M00011, complete in this genome)
1) 2-Oxoglutarate + Enzyme N6-(lipoyl)lysine => [Dihydrolipoyllysine-residue succinyltransferase] S-succinyldihydrolipoyllysine. 2-Oxoglutarate + Thiamin diphosphate <=> 3-Carboxy-1-hydroxypropyl-ThPP + CO2 (R00621, EC 1.2.4.2). Catalysed by 2-oxoglutarate dehydrogenase E1 component: LDL79_05610. Then: 3-Carboxy-1-hydroxypropyl-ThPP + Enzyme N6-(lipoyl)lysine <=> [Dihydrolipoyllysine-residue succinyltransferase] S-succinyldihydrolipoyllysine + Thiamin diphosphate (R03316, EC 1.2.4.2). Catalysed by 2-oxoglutarate dehydrogenase E1 component: LDL79_05610. Alternatively: 2-Oxoglutarate + Enzyme N6-(lipoyl)lysine <=> [Dihydrolipoyllysine-residue succinyltransferase] S-succinyldihydrolipoyllysine + CO2 (R01700, EC 1.2.4.2). Catalysed by 2-oxoglutarate dehydrogenase E1 component: LDL79_05610.
2) [Dihydrolipoyllysine-residue succinyltransferase] S-succinyldihydrolipoyllysine => Succinyl-CoA + Enzyme N6-(dihydrolipoyl)lysine. Succinyl-CoA + Enzyme N6-(dihydrolipoyl)lysine <=> CoA + [Dihydrolipoyllysine-residue succinyltransferase] S-succinyldihydrolipoyllysine (R02570, EC 2.3.1.61). Catalysed by 2-oxoglutarate dehydrogenase E2 component (dihydrolipoamide succinyltransferase): odhB (LDL79_05605), LDL79_13765.
3) Enzyme N6-(dihydrolipoyl)lysine => Enzyme N6-(lipoyl)lysine. Enzyme N6-(dihydrolipoyl)lysine + NAD+ <=> Enzyme N6-(lipoyl)lysine + NADH + H+ (R07618, EC 1.8.1.4). Catalysed by dihydrolipoyl dehydrogenase: lpdA (LDL79_00795), lpdA (LDL79_00960), lpdA (LDL79_09825), lpdA (LDL79_11000).
4) Succinyl-CoA <=> Succinate. ATP + Succinate + CoA <=> ADP + Orthophosphate + Succinyl-CoA (R00405, EC 6.2.1.5). Catalysed by succinyl-CoA synthetase alpha subunit: sucD (LDL79_16265); succinyl-CoA synthetase beta subunit: sucC (LDL79_00835).
5) Succinate <=> Fumarate. Quinone + Succinate <=> Hydroquinone + Fumarate (R02164, EC 1.3.5.1). Catalysed by succinate dehydrogenase flavoprotein subunit: LDL79_08005; succinate dehydrogenase iron-sulfur subunit: LDL79_08010.
6) Fumarate <=> (S)-Malate. (S)-Malate <=> Fumarate + H2O (R01082, EC 4.2.1.2). Catalysed by fumarate hydratase, class II: fumC (LDL79_15890).
7) (S)-Malate <=> Oxaloacetate. (S)-Malate + NAD+ <=> Oxaloacetate + NADH + H+ (R00342, EC 1.1.1.37). Catalysed by malate dehydrogenase: LDL79_11660.

Glycine cleavage system (module M00621, complete in this genome)
1) Glycine + Lipoylprotein <=> [Protein]-S8-aminomethyldihydrolipoyllysine + CO2 (R03425, EC 1.4.4.2). Catalysed by glycine cleavage system P protein (glycine dehydrogenase): gcvP (LDL79_11185).
2) [Protein]-S8-aminomethyldihydrolipoyllysine + Tetrahydrofolate <=> Dihydrolipoylprotein + 5,10-Methylenetetrahydrofolate + Ammonia (R04125, EC 2.1.2.10). Catalysed by glycine cleavage system T protein (aminomethyltransferase): gcvT (LDL79_14275).
3) Dihydrolipoylprotein => Lipoylprotein. Dihydrolipoylprotein + NAD+ <=> Lipoylprotein + NADH + H+ (R03815, EC 1.8.1.4). Catalysed by dihydrolipoyl dehydrogenase: lpdA.
4) From the substrate of step 2: Glycine + Tetrahydrofolate => Ammonia + 5,10-Methylenetetrahydrofolate. Glycine + Tetrahydrofolate + NAD+ <=> 5,10-Methylenetetrahydrofolate + Ammonia + CO2 + NADH + H+ (R01221, EC 1.4.1.27). Catalysed by glycine cleavage system P protein (glycine dehydrogenase): gcvP; dihydrolipoyl dehydrogenase: lpdA; glycine cleavage system T protein (aminomethyltransferase): gcvT; glycine cleavage system H protein: gcvH (LDL79_05300).

Citrate cycle, first carbon oxidation, oxaloacetate => 2-oxoglutarate (module M00010, complete in this genome)
1) Oxaloacetate + Acetyl-CoA <=> Citrate. Citrate + CoA <=> Acetyl-CoA + H2O + Oxaloacetate (R00351, EC 2.3.3.1). Catalysed by citrate synthase: LDL79_11505.
2) Citrate => Isocitrate. Citrate <=> cis-Aconitate + H2O (R01325, EC 4.2.1.3). Catalysed by aconitate hydratase A / 2-methylisocitrate dehydratase: LDL79_14880. Then: Isocitrate <=> cis-Aconitate + H2O (R01900, EC 4.2.1.3). Catalysed by aconitate hydratase A / 2-methylisocitrate dehydratase: LDL79_14880. Alternatively: Citrate <=> Isocitrate (R01324, EC 4.2.1.3). Catalysed by aconitate hydratase A / 2-methylisocitrate dehydratase: LDL79_14880.
3) Isocitrate => 2-Oxoglutarate. Isocitrate + NADP+ <=> Oxalosuccinate + NADPH + H+ (R01899, EC 1.1.1.42). Catalysed by isocitrate dehydrogenase: LDL79_00065. Then: Oxalosuccinate <=> 2-Oxoglutarate + CO2 (R00268, EC 1.1.1.42). Catalysed by isocitrate dehydrogenase: LDL79_00065. Alternatively: Isocitrate + NADP+ <=> 2-Oxoglutarate + CO2 + NADPH + H+ (R00267, EC 1.1.1.42). Catalysed by isocitrate dehydrogenase: LDL79_00065.

Phosphate acetyltransferase-acetate kinase pathway, acetyl-CoA => acetate (module M00579, complete in this genome)
1) Acetyl-CoA <=> Acetyl phosphate. Acetyl-CoA + Orthophosphate <=> CoA + Acetyl phosphate (R00230, EC 2.3.1.8). Catalysed by phosphate acetyltransferase: pta (LDL79_00515).
2) Acetyl phosphate <=> Acetate. ATP + Acetate <=> ADP + Acetyl phosphate (R00315, EC 2.7.2.1). Catalysed by acetate kinase: LDL79_00510.

Reductive pentose phosphate cycle (Calvin cycle) (module M00165, partly present)
1) CO2 + D-Ribulose 1,5-bisphosphate => 3-Phospho-D-glycerate. Reaction R00024.
2) 3-Phospho-D-glycerate <=> 3-Phospho-D-glyceroyl phosphate. Reaction R01512 (LDL79_07090), as in step 7 of module M00001.
3) 3-Phospho-D-glyceroyl phosphate <=> D-Glyceraldehyde 3-phosphate. Reaction R01061 (LDL79_00045, gap), as in step 6 of module M00001.
4) D-Glyceraldehyde 3-phosphate <=> Glycerone phosphate. Reaction R01015 (tpiA), as in step 5 of module M00001.
5) D-Glyceraldehyde 3-phosphate + Glycerone phosphate <=> D-Fructose 1,6-bisphosphate. Reaction R01068 (fbaA), as in step 4 of module M00001.
6) D-Fructose 1,6-bisphosphate => D-Fructose 6-phosphate. D-Fructose 1,6-bisphosphate + H2O <=> D-Fructose 6-phosphate + Orthophosphate (R00762, EC 3.1.3.11). Catalysed by fructose-1,6-bisphosphatase I: fbp (LDL79_12150).
7) D-Fructose 6-phosphate + D-Glyceraldehyde 3-phosphate <=> D-Erythrose 4-phosphate + D-Xylulose 5-phosphate. Reaction R01067 (LDL79_12460, LDL79_12465), as in step 8 of module M00004.
8) D-Erythrose 4-phosphate + Glycerone phosphate => Sedoheptulose 1,7-bisphosphate. Sedoheptulose 1,7-bisphosphate <=> Glycerone phosphate + D-Erythrose 4-phosphate (R01829, EC 4.1.2.13). Catalysed by fructose-bisphosphate aldolase, class II: fbaA.
9) From the product of step 7: D-Erythrose 4-phosphate + D-Fructose 6-phosphate <=> Sedoheptulose 7-phosphate + D-Glyceraldehyde 3-phosphate. Reaction R08575 (fsa), as in step 7 of module M00004.
10) From the product of step 8: Sedoheptulose 1,7-bisphosphate => Sedoheptulose 7-phosphate. Reaction R01845.
11) Sedoheptulose 7-phosphate + D-Glyceraldehyde 3-phosphate <=> D-Ribose 5-phosphate + D-Xylulose 5-phosphate. Reaction R01641 (LDL79_12460, LDL79_12465), as in step 6 of module M00004.
12) D-Ribose 5-phosphate <=> D-Ribulose 5-phosphate. Reaction R01056 (rpiA), as in step 5 of module M00004.
13) From the product of step 11: D-Xylulose 5-phosphate <=> D-Ribulose 5-phosphate. Reaction R01529 (rpe), as in step 4 of module M00004.
14) D-Ribulose 5-phosphate => D-Ribulose 1,5-bisphosphate. Reaction R01523.

Semi-phosphorylative Entner-Doudoroff pathway, gluconate => glycerate-3P (module M00308, partly present)
1) D-Gluconic acid => 2-Dehydro-3-deoxy-D-gluconate. Reaction R01538.
2) 2-Dehydro-3-deoxy-D-gluconate => 2-Dehydro-3-deoxy-6-phospho-D-gluconate. ATP + 2-Dehydro-3-deoxy-D-gluconate <=> ADP + 2-Dehydro-3-deoxy-6-phospho-D-gluconate (R01541, EC 2.7.1.45). Catalysed by 2-dehydro-3-deoxygluconokinase: LDL79_12035.
3) 2-Dehydro-3-deoxy-6-phospho-D-gluconate <=> D-Glyceraldehyde 3-phosphate + Pyruvate (R05605, EC 4.1.2.14). Catalysed by 2-dehydro-3-deoxyphosphogluconate aldolase / (4S)-4-hydroxy-2-oxoglutarate aldolase: LDL79_12040.
4) D-Glyceraldehyde 3-phosphate <=> 3-Phospho-D-glyceroyl phosphate. Reaction R01061 (LDL79_00045, gap), as in step 6 of module M00001.
5) 3-Phospho-D-glyceroyl phosphate <=> 3-Phospho-D-glycerate. Reaction R01512 (LDL79_07090), as in step 7 of module M00001.

Serine biosynthesis, glycerate-3P => serine (module M00020, partly present)
1) 3-Phospho-D-glycerate => 3-Phosphonooxypyruvate. 3-Phospho-D-glycerate + NAD+ <=> 3-Phosphonooxypyruvate + NADH + H+ (R01513, EC 1.1.1.95). Catalysed by D-3-phosphoglycerate dehydrogenase / 2-oxoglutarate reductase: LDL79_06150, LDL79_14315.
2) 3-Phosphonooxypyruvate => O-Phospho-L-serine. O-Phospho-L-serine + 2-Oxoglutarate <=> 3-Phosphonooxypyruvate + L-Glutamate (R04173, EC 2.6.1.52). Catalysed by phosphoserine aminotransferase: serC (LDL79_14320).
3) O-Phospho-L-serine => L-Serine. Reaction R00582.

C4-dicarboxylic acid cycle, phosphoenolpyruvate carboxykinase type (module M00170, partly present)
1) Phosphoenolpyruvate => Oxaloacetate. Orthophosphate + Oxaloacetate <=> H2O + Phosphoenolpyruvate + CO2 (R00345, EC 4.1.1.31). Catalysed by phosphoenolpyruvate carboxylase: LDL79_15850.
2) Oxaloacetate <=> L-Aspartate. Reaction R00355.
3) L-Aspartate <=> Oxaloacetate. Reaction R00355.
4) Oxaloacetate => Phosphoenolpyruvate. ATP + Oxaloacetate <=> ADP + Phosphoenolpyruvate + CO2 (R00341, EC 4.1.1.49). Catalysed by phosphoenolpyruvate carboxykinase (ATP): pckA (LDL79_08420).

Propanoyl-CoA metabolism, propanoyl-CoA => succinyl-CoA (module M00741, partly present)
1) Propanoyl-CoA => (S)-Methylmalonyl-CoA. Reaction R01859.
2) (S)-Methylmalonyl-CoA => (R)-Methylmalonyl-CoA. (R)-Methylmalonyl-CoA <=> (S)-Methylmalonyl-CoA (R02765, EC 5.1.99.1). Catalysed by methylmalonyl-CoA/ethylmalonyl-CoA epimerase: mce (LDL79_07270).
3) (R)-Methylmalonyl-CoA <=> Succinyl-CoA (R00833, EC 5.4.99.2). Catalysed by methylmalonyl-CoA mutase: LDL79_16735, scpA (LDL79_16740).

Further reactions
Acetyl-CoA => Malonyl-CoA. ATP + Acetyl-CoA + HCO3- <=> ADP + Orthophosphate + Malonyl-CoA (R00742, EC 6.4.1.2). Catalysed by acetyl-CoA carboxylase, biotin carboxylase subunit: accC (LDL79_07315); acetyl-CoA carboxylase carboxyl transferase subunit alpha: LDL79_12485; acetyl-CoA carboxylase carboxyl transferase subunit beta: accD (LDL79_12220); acetyl-CoA carboxylase biotin carboxyl carrier protein: accB (LDL79_07310).
Crotonoyl-CoA <=> (S)-3-Hydroxybutanoyl-CoA. (S)-3-Hydroxybutanoyl-CoA <=> Crotonoyl-CoA + H2O (R03026, EC 4.2.1.150). Catalysed by short-chain-enoyl-CoA hydratase: LDL79_06680.
(S)-3-Hydroxybutanoyl-CoA <=> Acetoacetyl-CoA. (S)-3-Hydroxybutanoyl-CoA + NAD+ <=> Acetoacetyl-CoA + NADH + H+ (R01975, EC 1.1.1.35). Catalysed by 3-hydroxyacyl-CoA dehydrogenase: LDL79_00175.
Acetoacetyl-CoA <=> Acetyl-CoA. 2 Acetyl-CoA <=> CoA + Acetoacetyl-CoA (R00238, EC 2.3.1.9). Catalysed by acetyl-CoA C-acetyltransferase: LDL79_01210.
(2S)-Ethylmalonyl-CoA <=> (2R)-Ethylmalonyl-CoA (R09979, EC 5.1.99.1). Catalysed by methylmalonyl-CoA/ethylmalonyl-CoA epimerase: mce.
Hydrogen peroxide => Oxygen. 2 Hydrogen peroxide <=> Oxygen + 2 H2O (R00009, EC 1.11.1.6). Catalysed by catalase: LDL79_01115, LDL79_05700.
Glycine => L-Serine. 5,10-Methylenetetrahydrofolate + Glycine + H2O <=> Tetrahydrofolate + L-Serine (R00945, EC 2.1.2.1). Catalysed by glycine hydroxymethyltransferase: LDL79_13575.
Coenzyme M 7-mercaptoheptanoylthreonine-phosphate heterodisulfide => Coenzyme B + Coenzyme M. Coenzyme M 7-mercaptoheptanoylthreonine-phosphate heterodisulfide + Dihydromethanophenazine <=> Coenzyme B + Coenzyme M + Methanophenazine (R04540, EC 1.8.98.1). Catalysed by heterodisulfide reductase subunit D: LDL79_12595.
Acetate => Acetyl-CoA. ATP + Acetate + CoA <=> AMP + Diphosphate + Acetyl-CoA (R00235, EC 6.2.1.1). Catalysed by acetyl-CoA synthetase: acs (LDL79_06285).
10-Formyltetrahydrofolate => 5,10-Methenyltetrahydrofolate. 5,10-Methenyltetrahydrofolate + H2O <=> 10-Formyltetrahydrofolate + H+ (R01655, EC 3.5.4.9). Catalysed by methylenetetrahydrofolate dehydrogenase (NADP+) / methenyltetrahydrofolate cyclohydrolase: folD (LDL79_11575).
5,10-Methenyltetrahydrofolate => 5,10-Methylenetetrahydrofolate. 5,10-Methylenetetrahydrofolate + NADP+ <=> 5,10-Methenyltetrahydrofolate + NADPH (R01220, EC 1.5.1.5). Catalysed by methylenetetrahydrofolate dehydrogenase (NADP+) / methenyltetrahydrofolate cyclohydrolase: folD.
5,10-Methylenetetrahydrofolate => 5-Methyltetrahydrofolate. 5-Methyltetrahydrofolate + NAD+ <=> 5,10-Methylenetetrahydrofolate + NADH + H+ (R07168, EC 1.5.1.54). Catalysed by methylenetetrahydrofolate reductase (NADH): metF (LDL79_09455).
(S)-Malate <=> Pyruvate + CO2. (S)-Malate + NADP+ <=> Pyruvate + CO2 + NADPH + H+ (R00216, EC 1.1.1.40). Catalysed by malate dehydrogenase (oxaloacetate-decarboxylating)(NADP+): LDL79_05315.
L-Serine => O-Acetyl-L-serine. L-Serine + Acetyl-CoA <=> O-Acetyl-L-serine + CoA (R00586, EC 2.3.1.30). Catalysed by serine O-acetyltransferase: LDL79_02790, LDL79_15775.
D-Ribose 5-phosphate <=> 5-Phospho-alpha-D-ribose 1-diphosphate. ATP + D-Ribose 5-phosphate <=> AMP + 5-Phospho-alpha-D-ribose 1-diphosphate (R01049, EC 2.7.6.1). Catalysed by ribose-phosphate pyrophosphokinase: LDL79_06095.
(Z)-But-2-ene-1,2,3-tricarboxylate <=> (2S,3R)-3-Hydroxybutane-1,2,3-tricarboxylate. (2S,3R)-3-Hydroxybutane-1,2,3-tricarboxylate <=> (Z)-But-2-ene-1,2,3-tricarboxylate + H2O (R04425, EC 4.2.1.99). Catalysed by aconitate hydratase A / 2-methylisocitrate dehydratase: LDL79_14880.
Pyruvate => Acetyl-CoA. Pyruvate + CoA + NAD+ <=> Acetyl-CoA + CO2 + NADH + H+ (R00209, EC 1.2.1.104). Catalysed by pyruvate dehydrogenase E1 component subunit alpha: pdhA (LDL79_11115); pyruvate dehydrogenase E1 component subunit beta: LDL79_09275; dihydrolipoyl dehydrogenase: lpdA; pyruvate dehydrogenase E2 component (dihydrolipoyllysine-residue acetyltransferase): LDL79_11120.
(S)-3-Hydroxybutanoyl-CoA <=> Acetoacetyl-CoA. (S)-3-Hydroxybutanoyl-CoA + NADP+ <=> Acetoacetyl-CoA + NADPH + H+ (R01976, EC 1.1.1.157). Catalysed by 3-hydroxybutyryl-CoA dehydrogenase: LDL79_17025.
2-Oxoglutarate => Succinyl-CoA. 2-Oxoglutarate + CoA + NAD+ <=> Succinyl-CoA + CO2 + NADH + H+ (R08549, EC 1.2.1.105). Catalysed by 2-oxoglutarate dehydrogenase E1 component: LDL79_05610; dihydrolipoyl dehydrogenase: lpdA; 2-oxoglutarate dehydrogenase E2 component (dihydrolipoamide succinyltransferase): odhB, LDL79_13765.
alpha-D-Glucose 6-phosphate <=> beta-D-Fructose 6-phosphate (R02740, EC 5.3.1.9). Catalysed by glucose-6-phosphate isomerase: pgi.
L-Serine => Ammonia + Pyruvate. L-Serine <=> Pyruvate + Ammonia (R00220, EC 4.3.1.17, 4.3.1.19). Catalysed by L-serine dehydratase: LDL79_14520; threonine dehydratase: ilvA (LDL79_14385).
D-Gluconic acid => 6-Phospho-D-gluconate. ATP + D-Gluconic acid <=> ADP + 6-Phospho-D-gluconate (R01737, EC 2.7.1.12). Catalysed by gluconokinase: LDL79_15245.
Links beta-D-Glucose and D-Glucono-1,5-lactone. beta-D-Glucose + NAD+ <=> D-Glucono-1,5-lactone + NADH + H+ (R01520, EC 1.1.1.47). Catalysed by glucose 1-dehydrogenase: LDL79_04900.
Links beta-D-Glucose and D-Glucono-1,5-lactone. beta-D-Glucose + NADP+ <=> D-Glucono-1,5-lactone + NADPH + H+ (R01521, EC 1.1.1.47). Catalysed by glucose 1-dehydrogenase: LDL79_04900.

Modules complete in this genome
Formaldehyde assimilation, ribulose monophosphate pathway (M00345)
Citrate cycle, first carbon oxidation, oxaloacetate => 2-oxoglutarate (M00010)
Citrate cycle, second carbon oxidation, 2-oxoglutarate => oxaloacetate (M00011)
Glycolysis, core module involving three-carbon compounds (M00002)
Pentose phosphate pathway (Pentose phosphate cycle) (M00004)
PRPP biosynthesis, ribose-5P => PRPP (M00005)
Pentose phosphate pathway, oxidative phase, glucose-6P => ribulose-5P (M00006)
Glycolysis (Embden-Meyerhof pathway), glucose => pyruvate (M00001)
Pentose phosphate pathway, non-oxidative phase, fructose-6P => ribose-5P (M00007)
Glycine cleavage system (M00621)
Phosphate acetyltransferase-acetate kinase pathway, acetyl-CoA => acetate (M00579)
Pentose phosphate pathway, archaea, fructose-6P => ribose-5P (M00580)
CAM (Crassulacean acid metabolism), dark (M00168)
Pyruvate oxidation, pyruvate => acetyl-CoA (M00307)
